One subsystem of Results_151012_ethanol_0.25_iMM904_NADcorrected_1127_FTHFLm (tlawrence3/Tasmanian-Devil), a genome-scale metabolic model of Saccharomyces cerevisiae S288C: 6 reactions and 7 genes.
The model file names no subsystems; reactions are grouped by the subsystem or pathway that their identifiers have in BiGG, VMH, KEGG or MetaCyc, so a group may be only a fragment of its pathway.

1. Isocitrate lyase, EC 4.1.3.1
   Isocitrate => Glyoxylate + Succinate  (cytosol)
   Genes: ICL1

2. Malate synthase, EC 2.3.3.9
   Acetyl_CoA + Glyoxylate + H2O => Coenzyme_A + H + L_Malate  (cytosol)
   Genes: DAL7 or MLS1

3. 2 methylcitrate synthase, EC 2.3.3.5
   H2O + Oxaloacetate + Propanoyl_CoA => 2_Methylcitrate + Coenzyme_A + H  (mitochondrion)
   Genes: CIT3

4. Aconitase  mitochondrial
   2_Methylcitrate <=> methylisocitrate  (mitochondrion)
   Genes: PDH1

5. Methylisocitrate lyase, EC 4.1.3.30
   methylisocitrate => Pyruvate + Succinate  (mitochondrion)
   Genes: ICL2

6. Phosphoenolpyruvate carboxykinase, EC 4.1.1.49
   ATP + Oxaloacetate => ADP + CO2 + Phosphoenolpyruvate  (cytosol)
   Genes: PCK1

Subsystem: Anaplerotic Reactions